Butirosin and neomycin biosynthesis in Shigella boydii serotype 4 (strain Sb227)
Subsystem of Path2Models BMID000000141390, a genome-scale metabolic model of Shigella boydii serotype 4 (strain Sb227). It holds 3 reactions and 5 genes.
The model assigns no subsystems; reactions are grouped by the KEGG pathway of their KEGG reaction, so a group may be only a fragment of its pathway. Arrows are two-way because the pipeline did not curate directions.

- H(+) + beta-D-glucose 6-phosphate(2-) + ADP ⇌ ATP + D-glucopyranose in the intracellular. ATP:D-glucose 6-phosphotransferase (EC 2.7.1.1, 2.7.1.2), encoded by SBO_2414. KEGG R00299.
- 2 H(+) + flavin mononucleotide + NADPH ⇌ FMNH2 + NADP(+) in the intracellular. FMNH2:NADP+ oxidoreductase (EC 1.5.1.-, 1.5.1.29, 1.5.1.38, 1.5.1.39), encoded by SBO_2228 or SBO_3856 or MetaCyc_GJFL_3853_MONOMER or MetaCyc_GJFL_2225_MONOMER. KEGG R05706.
- 2 H(+) + NADH(2-) + flavin mononucleotide ⇌ FMNH2 + NAD(+) in the intracellular. FMNH2:NAD+ oxidoreductase (EC 1.5.1.-, 1.5.1.29, 1.5.1.39, 1.5.1.41, 1.5.1.42), encoded by SBO_3856 or SBO_2228. KEGG R05705.

Genes: SBO_2414, SBO_2228, SBO_3856, MetaCyc_GJFL_3853_MONOMER, MetaCyc_GJFL_2225_MONOMER